Cardiolipin Biosynthesis CL(i-12:0/i-15:0/i-14:0/a-13:0) (SMP0052177, PW053085)

Organism: Homo sapiens
Category: Disease

Description:
Cardiolipin (CL) is an important component of the inner mitochondrial membrane where it constitutes about 20% of the total lipid composition. It is essential for the optimal function of numerous enzymes that are involved in mitochondrial energy metabolism. (Wikipedia) Cardiolipin biosynthesis occurs mainly in the mitochondria, but there also exists an alternative synthesis route for CDP-diacylglycerol that takes place in the endoplasmic reticulum. This second route may supplement this pathway. All membrane-localized enzymes are coloured dark green in the image. First, dihydroxyacetone phosphate (or glycerone phosphate) from glycolysis is used by the cytosolic enzyme glycerol-3-phosphate dehydrogenase [NAD(+)] to synthesize sn-glycerol 3-phosphate. Second, the mitochondrial outer membrane enzyme glycerol-3-phosphate acyltransferase esterifies an acyl-group to the sn-1 position of sn-glycerol 3-phosphate to form 1-acyl-sn-glycerol 3-phosphate (lysophosphatidic acid or LPA). Third, the enzyme 1-acyl-sn-glycerol-3-phosphate acyltransferase converts LPA into phosphatidic acid (PA or 1,2-diacyl-sn-glycerol 3-phosphate) by esterifying an acyl-group to the sn-2 position of the glycerol backbone. PA is then transferred to the inner mitochondrial membrane to continue cardiolipin synthesis. Fourth, magnesium-dependent phosphatidate cytidylyltransferase catalyzes the conversion of PA into CDP-diacylglycerol. Fifth, CDP-diacylglycerol--glycerol-3-phosphate 3-phosphatidyltransferase synthesizes phosphatidylglycerophosphate (PGP). Sixth, phosphatidylglycerophosphatase and protein-tyrosine phosphatase dephosphorylates PGP to form phosphatidylglycerol (PG). Last, cardiolipin synthase catalyzes the synthesis of cardiolipin by transferring a phosphatidyl group from a second CDP-diacylglycerol to PG. It requires a divalent metal cation cofactor. Newly synthesized cardiolipins undergo remodeling, a process carried out by the enzyme tafazzin. A mutated tafazzin gene disrupts this post-synthetic remodeling and causes Barth syndrome (BTHS), an X-linked human disease (PMID: 16973164). BTHS patients seem to lack acyl specificity and consequently, many potential cardiolipin species can exist (PMID: 16226238).

Proteins:
Phosphatidate cytidylyltransferase 2 (CDS2, O95674); Cardiolipin synthase (CRLS1, Q9UJA2); CDP-diacylglycerol--glycerol-3-phosphate 3-phosphatidyltransferase, mitochondrial (PGS1, Q32NB8); Glycerol-3-phosphate acyltransferase 1, mitochondrial (GPAM, Q9HCL2); Glycerol-3-phosphate dehydrogenase [NAD(+)], cytoplasmic (GPD1, P21695); Phosphatidylglycerophosphatase and protein-tyrosine phosphatase 1 (PTPMT1, Q8WUK0); 1-acyl-sn-glycerol-3-phosphate acyltransferase epsilon (AGPAT5, Q9NUQ2)

Metabolites:
CDP-DG(i-12:0/i-15:0); CDP-DG(i-14:0/a-13:0); CL(i-12:0/i-15:0/i-14:0/a-13:0); Coenzyme A; Cytidine monophosphate; Cytidine triphosphate; Dihydroxyacetone phosphate; Glycerol 3-phosphate; Hydrogen Ion; Isododecanoyl-CoA; Isopentadecanoyl-CoA; LPA(i-12:0/0:0); NAD; NADH; PA(i-12:0/i-15:0); PG(i-12:0/i-15:0); PGP(i-12:0/i-15:0); Phosphate; Pyrophosphate; Water

Reactions and transport:
1. NADH + Dihydroxyacetone phosphate + Hydrogen Ion => NAD + Glycerol 3-phosphate; enzyme: Glycerol-3-phosphate dehydrogenase [NAD(+)], cytoplasmic (GPD1)
2. Isododecanoyl-CoA + Glycerol 3-phosphate => Coenzyme A + LPA(i-12:0/0:0); enzyme: Glycerol-3-phosphate acyltransferase 1, mitochondrial (GPAM)
3. LPA(i-12:0/0:0) + Isopentadecanoyl-CoA => Coenzyme A + PA(i-12:0/i-15:0); enzyme: 1-acyl-sn-glycerol-3-phosphate acyltransferase epsilon (AGPAT5)
4. Cytidine triphosphate + PA(i-12:0/i-15:0) => Pyrophosphate + CDP-DG(i-12:0/i-15:0); enzyme: Phosphatidate cytidylyltransferase 2 (CDS2); EC 2.7.7.41
5. Glycerol 3-phosphate + CDP-DG(i-12:0/i-15:0) => PGP(i-12:0/i-15:0) + Cytidine monophosphate; enzyme: CDP-diacylglycerol--glycerol-3-phosphate 3-phosphatidyltransferase, mitochondrial (PGS1); EC 2.7.8.5
6. PGP(i-12:0/i-15:0) + Water => PG(i-12:0/i-15:0) + Phosphate; enzyme: Phosphatidylglycerophosphatase and protein-tyrosine phosphatase 1 (PTPMT1)
7. CDP-DG(i-14:0/a-13:0) + PG(i-12:0/i-15:0) => Cytidine monophosphate + CL(i-12:0/i-15:0/i-14:0/a-13:0); enzyme: Cardiolipin synthase (CRLS1)

Linked pathways:
Glycolysis via Dihydroxyacetone phosphate

References:
PMID 16678169, PMID 21173190, PMID 22409430, PMID 18238778, PMID 16460752, PMID 24549054, PMID 7772607, PMID 14702039, PMID 17974005